TCA cycle in an organism or community that the file does not name
Subsystem of YT_bin_42_pep (JianfengLiu1/Biohydrogen_GEMs_iMeta), a genome-scale metabolic model of an organism or community that the file does not name. It holds 3 reactions and 1 gene.
The model file names no subsystems; reactions are grouped by the subsystem or pathway that their identifiers have in BiGG, VMH, KEGG or MetaCyc, so a group may be only a fragment of its pathway.

- Dihydrolipoamide + NAD+ => H+ + Lipoamide + NADH in the cytosol. Pyruvate dehydrogenase (dihydrolipoamide dehydrogenase) reversible (EC 1.8.1.4), encoded by YT_bin_42_GM000398. Rhea 33059, 33060; KEGG R01698; MetaNetX MNXR100066.
- 2-Oxoglutarate + H+ + Lipoamide <=> CO2 + S Succinyldihydrolipoamide in the cytosol. Oxoglutarate dehydrogenase (lipoamide) (EC 1.2.4.2), no gene assigned. MetaNetX MNXR95657.
- ATP + Bicarbonate + Pyruvate => ADP + H+ + Oxaloacetate + Phosphate in the cytosol. Pyruvate carboxylase (EC 6.4.1.1), no gene assigned. Rhea http://identifiers.org/rhea/20844,http://identifiers.org/rhea/20845,http://identifiers.org/rhea/20846,http://identifiers.org/rhea/20847.